AGORA2 Staphylococcus epidermidis VCU037, a genome-scale metabolic model of Staphylococcus epidermidis VCU037: subsystems with one or two reactions

Polycyclic aromatic hydrocarbon degradation
1. Salicylate hydroxylase (EC 1.14.13.1)
   1-Hydroxy-2-naphthoate + 2 H+ + NADH + O2 -> 1,2-Naphthalenediol + CO2 + H2O + NAD+  (cytosol)
   Genes: SEVCU037_RS01005
2. salicylate,NADH:oxygen oxidoreductase (1-hydroxylating, decarboxylating), EC 1.14.13.1
   H+ + NADH + O2 + Salicylic acid, o-Hydroxybenzoic acid -> Catechol + CO2 + H2O + NAD+  (cytosol)
   Genes: SEVCU037_RS01005

Benzoate degradation
1. 4-oxalocrotonate tautomerase, EC 5.3.2.6
   2-Hydroxymuconate <-> 4-Oxalocrotonate  (cytosol)
   Genes: SEVCU037_RS03090
2. 4-carboxymuconolactone decarboxylase, EC 4.1.1.44
   2-Carboxy-2,5-dihydro-5-oxofuran-2-acetate + H+ -> 5-Oxo-4,5-dihydrofuran-2-acetate + CO2  (cytosol)
   Genes: trpC [WP_001831115.1]

Zeatin biosynthesis
1. 2-Isopentenyl-diphosphate:ATP delta2-isopentenyltransferase
   ATP + Dimethylallyl diphosphate + H+ <-> Isopentenyladenosine-5-triphosphate + Diphosphate  (cytosol)
   Genes: WP_002457105.1 or SEVCU037_RS03325
2. 2-Isopentenyl-diphosphate:ADP delta2-isopentenyltransferase
   ADP + Dimethylallyl diphosphate + H+ <-> Isopnetenyladenosine-5-diphosphate + Diphosphate  (cytosol)
   Genes: SEVCU037_RS03325 or WP_002457105.1

D-Arginine and D-ornithine metabolism
1. D-Arginine:2-oxoglutarate aminotransferase
   2-Oxocarboxylate + D-arginine <-> 5-Guanidino-2-oxopentanoate + D-Amino acid + H+  (cytosol)
   Genes: dat [WP_001830829.1]
2. D-Ornithine:2-oxoglutarate aminotransferase
   2-Oxocarboxylate + D-ornithinium(1+) <-> 5-amino-2-oxopentanoic acid + D-Amino acid + H+  (cytosol)
   Genes: dat [WP_001830829.1]

Toluene degradation
1. (3S)-3-Hydroxyacyl-CoA:NAD+ oxidoreductase
   (Hydroxymethylphenyl)succinyl-CoA + NAD+ <-> Benzoylsuccinyl-CoA + H+ + NADH  (cytosol)
   Genes: EQW00_RS03020 [WP_002438397.1] or SEVCU037_RS06015 or SEVCU037_RS05330
2. 4-Carboxymethyl-4-methylbut-2-en-1,4-olide methylmutase
   4-Methylmuconolactone <-> 3-Methylmuconolactone  (cytosol)
   Genes: WP_001831735.1

Aminobenzoate degradation
1. 4-Nitrophenyl phosphate phosphohydrolase, EC 3.1.3.1, 3.1.3.2, 3.1.3.41
   4-nitrophenyl phosphate(2-) + H2O -> H+ + phosphate + 4-Hydroxynitrobenzene, p-Nitrophenol  (cytosol)
   Genes: uptA [WP_001831584.1] or EQW00_RS01715 [WP_002456720.1] or SEVCU037_RS04325
2. Acylamide aminohydrolase, EC 3.5.1.4
   Benzamide + H2O -> benzoate + Ammonium  (cytosol)
   Genes: SEVCU037_RS10115

Plant polysaccharide degradation
1. UDP-apiose:apigenin 7-O-beta-D-glucoside 2-O-beta-D-apiofuranosyltransferase
   Apigenin 7-O-beta-D-glucoside + UDP-apiose <-> Apigenin 7-O-[beta-D-apiosyl-(1->2)-beta-D-glucoside] + H+ + UDP  (cytosol)
   Genes: SEVCU037_RS08215

N-glycan degradation
1. CMP-N-acetylneuraminate:alpha-N-acetylneuraminyl-2,3-beta-D-galactoside alpha-2,8-N-acetylneuraminyltransferase
   CMP-N-acetyl-beta-neuraminate(2-) + alpha-N-acetylneuraminosyl-(2->3)-beta-D-galactosyl-(1->4)-beta-D-glucosylceramide(1-) <-> CMP + GD3 + H+  (cytosol)
   Genes: SEVCU037_RS08785
2. CMP-N-acetylneuraminate:alpha-N-acetylneuraminyl-2,3-beta-D-galactoside alpha-2,8-N-acetylneuraminyltransferase
   alpha-N-Acetylneuraminyl-2,3-beta-D-galactosyl-R + CMP-N-acetyl-beta-neuraminate(2-) <-> alpha-N-Acetylneuraminyl-2,8-alpha-N-acetylneuraminyl-2,3-beta-D- galactosyl-R + CMP + H+  (cytosol)
   Genes: SEVCU037_RS08785

Indole alkaloid biosynthesis
1. 17-O-acetylnorajmaline:NADP+ oxidoreductase
   17-O-Acetylnorajmaline + NADP+ <-> 1,2-Dihydrovomilenine + 2 H+ + NADPH  (cytosol)
   Genes: EQW00_RS01815 [WP_002456704.1]

Atrazine degradation
1. biuret amidohydrolase
   Biuret + H2O <-> Allophanate + Ammonium  (cytosol)
   Genes: WP_002456583.1 or SEVCU037_RS02370 or SEVCU037_RS06445 or def [WP_001831696.1]
2. Biuret amidohydrolase
   Biuret + H2O + H+ <-> CO2 + Ammonium + Urea  (cytosol)
   Genes: WP_002456583.1 or SEVCU037_RS02370 or SEVCU037_RS06445 or def [WP_001831696.1]

C5-branched dibasic acid metabolism
1. (3S)-citryl-CoA oxaloacetate-lyase (acetyl-CoA-forming)
   (3S)-Citryl-CoA <-> Acetyl-CoA + H+ + Oxaloacetate  (cytosol)
   Genes: EQW00_RS10190 [WP_001830316.1] or SEVCU037_RS10905
2. methyloxaloacetate carboxy-lyase (2-oxobutanoate-forming)
   2-Oxobutanoate + CO2 <-> H+ + Methyloxaloacetate  (cytosol)
   Genes: SEVCU037_RS07415 or WP_002469363.1

Oxidative phosphorylation
1. Cytochrome Cbb3 oxidase (Ubiquinol), EC 1.10.3.10
   4 H+ [cytosol] + 0.5 O2 [cytosol] + Ubiquinol-8 [cytosol] -> H2O [cytosol] + 4 H+ [extracellular space] + Ubiquinone-8 [cytosol]
   Genes: 904319.3.1015_12.peg or 904319.3.1016_11.peg or 904319.3.1017_9.peg or 904319.3.1018_10.peg
2. Inorganic Diphosphatase, EC 3.6.1.1
   H2O + Diphosphate -> H+ + 2 phosphate  (cytosol)
   Genes: EQW00_RS04710 [WP_001830428.1] or SEVCU037_RS10260

Steroid metabolism
1. 3alpha,7alpha,24-trihydroxy-5beta-cholestanoyl-CoA oxidoreductase (NAD)
   25(S)-trihydroxycoprostanoyl-CoA + NAD+ <-> 3a,7a-Dihydroxy-5b-24-oxocholestanoyl-CoA + H+ + NADH  (cytosol)
   Genes: SEVCU037_RS05330 or SEVCU037_RS06015 or EQW00_RS03020 [WP_002438397.1]

Nicotine degradation
1. 2,3-Dimethylmalate pyruvate-lyase
   2,3-Dimethylmalate <-> Propionate + Pyruvate  (cytosol)
   Genes: menB [WP_001831706.1]

tRNA Charging
1. glutamyl-tRNA reductase, EC 1.2.1.70
   L-Glutamyl-tRNA(Glu) + H+ + NADPH -> L-Glutamate 1-semialdehyde + NADP+ + tRNA (Glu)  (cytosol)
   Genes: WP_002456468.1 or SEVCU037_RS08090
2. Glutamyl-tRNA synthetase, EC 6.1.1.17
   ATP + L-glutamate + tRNA (Glu) -> AMP + L-Glutamyl-tRNA(Glu) + Diphosphate  (cytosol)
   Genes: SEVCU037_RS00040

Geraniol degradation
1. geranial:NAD+ oxidoreductase
   H2O + NAD+ + trans-Citral <-> Geranic acid + 2 H+ + NADH  (cytosol)
   Genes: EQW00_RS07295 [WP_001831123.1] or SEVCU037_RS09365
2. 3-hydroxy-5-methylhex-4-enoyl-CoA:NAD+ oxidoreductase
   3-Hydroxy-5-methylhex-4-enoyl-CoA + NAD+ <-> 5-Methyl-3-oxo-4-hexenoyl-CoA + H+ + NADH  (cytosol)
   Genes: SEVCU037_RS05330 or EQW00_RS03020 [WP_002438397.1] or SEVCU037_RS06015

Arachidonic acid metabolism
1. Glutathione Peroxidase, EC 1.11.1.9
   5(S)-HPETE(1-) + 2 Reduced glutathione -> 5(S)-HETE + Oxidized glutathione + H2O  (cytosol)
   Genes: EQW00_RS01785 [WP_002456708.1] or EQW00_RS07720 [WP_002456556.1]

Bile acid synthesis
1. 24-Hydroxycholesterol 7Alpha-Hydroxylase, EC 1.14.13.99
   H+ + NADPH + O2 + (24S)-24-hydroxycholesterol -> H2O + NADP+ + (24S)-7alpha,24-dihydroxycholesterol  (cytosol)
   Genes: SEVCU037_RS00195
2. Alcohol Dehydrogenase Bile Acid Biosynthesis
   NAD+ + 5beta-cholestane-3alpha,7alpha,26-triol <-> H+ + NADH + 3alpha,7alpha-dihydroxy-5beta-cholestan-26-al  (cytosol)
   Genes: WP_001832329.1 or SEVCU037_RS00540 or SEVCU037_RS07330 or WP_001829310.1

Ubiquinone synthesis
1. S-Adenosyl-L-Methionine:Protein-C-Terminal-S-Farnesyl-L-Cysteine O-Methyltransferase, EC 2.1.1.100
   Protein C-Terminal S-Farnesyl-L-Cysteine + S-Adenosyl-L-methionine -> Protein C-Terminal S-Farnesyl-L-Cysteine Methyl Ester + S-Adenosyl-L-homocysteine + H+  (cytosol)
   Genes: EQW00_RS06195 [WP_001830827.1]

Biosynthesis of siderophore group nonribosomal peptides
1. isochorismatase, EC 3.3.2.1
   H2O + Isochorismate -> 2,3-Dihydro-2,3-dihydroxybenzoate + Pyruvate  (cytosol)
   Genes: EQW00_RS04715 [WP_002457081.1]

Lipopolysaccharide biosynthesis
1. 3-deoxy-manno-octulosonate cytidylyltransferase, EC 2.7.7.38
   CTP + 3-Deoxy-D-manno-2-octulosonate -> CMP-3-deoxy-D-manno-octulosonate + Diphosphate  (cytosol)
   Genes: SEVCU037_RS02595 or EQW00_RS07940 [WP_001829499.1]

Taurine and hypotaurine metabolism
1. 3-Sulfoalanine Carboxy-Lyase, EC 4.1.1.15, 4.1.1.29
   L-cysteate(1-) + H+ -> CO2 + Taurine  (cytosol)
   Genes: SEVCU037_RS03160
2. L-arginine:taurine amidinotransferase
   L-arginine + Taurine <-> Ornithine + Taurocyamine  (cytosol)
   Genes: EQW00_RS05455 [WP_001830731.1] or SEVCU037_RS10590

Histone phosphorylation
1. [Protein]-L-serine epimerase
   Protein serine <-> [Protein]-D-serine  (cytosol)
   Genes: racE [WP_001830094.1] or SEVCU037_RS02125
2. ATP:protein-L-histidine N(pi)-phosphotransferase
   ATP + Protein histidine -> ADP + H+ + Protein N-pros-phosphohistidine  (cytosol)
   Genes: EQW00_RS05755 [WP_001830869.1] or SEVCU037_RS07905

Limonene and pinene degradation
1. cis-2-Methyl-5-isopropylhexa-2,5-dienal dehydrogenase
   cis-2-Methyl-5-isopropylhexa-2,5-dienal + H2O + NAD+ <-> cis-2-Methyl-5-isopropylhexa-2,5-dienoic acid + 2 H+ + NADH  (cytosol)
   Genes: SEVCU037_RS09365 or EQW00_RS07295 [WP_001831123.1]
2. trans-2-Methyl-5-isopropylhexa-2,5-dienal dehydrogenase
   H2O + NAD+ + trans-2-Methyl-5-isopropylhexa-2,5-dienal <-> 2 H+ + NADH + trans-2-Methyl-5-isopropylhexa-2,5-dienoic acid  (cytosol)
   Genes: EQW00_RS07295 [WP_001831123.1] or SEVCU037_RS09365

Primary amine metabolism
1. N-Methyl-2-oxoglutaramate methylamidohydrolase
   H2O + N-Methyl-2-oxoglutaramate <-> 2-Oxoglutarate + methylammonium  (cytosol)
   Genes: EQW00_RS04045 [WP_002440552.1]

Nitrogen metabolism
1. nitric oxide dioxygenase, EC 1.14.12.17
   NADH + 2 Nitric oxide + 2 O2 -> H+ + NAD+ + 2 Nitrate  (cytosol)
   Genes: 904319.3.869_88.peg
2. nitric oxide dioxygenase, EC 1.14.12.17
   NADPH + 2 Nitric oxide + 2 O2 -> H+ + NADP+ + 2 Nitrate  (cytosol)
   Genes: 904319.3.869_88.peg

Cyanoamino acid metabolism
1. (Z)-phenylacetaldehyde-oxime hydro-lyase
   (Z)-Phenylacetaldehyde oxime <-> Benzyl cyanide + H2O  (cytosol)
   Genes: SEVCU037_RS06790 or EQW00_RS07270 [WP_001831203.1] or alr [WP_002457107.1]

Lipoate metabolism
1. RE1944, EC 2.3.1.65
   ATP + Lipoate <-> lipoyl-AMP(1-) + Diphosphate  (cytosol)
   Genes: SEVCU037_RS01225

Isoquinoline alkaloid biosynthesis
1. (R)-reticuline:NADP+ oxidoreductase
   1,2-Dehydroreticulinium + NADPH <-> NADP+ + (R)-Reticuline  (cytosol)
   Genes: WP_002469305.1
2. S-Adenosyl-L-methionine:unsaturated-phospholipid methyltransferase
   S-Adenosyl-L-methionine + Phospholipid olefinic fatty acid <-> S-Adenosyl-L-homocysteine + H+ + Phospholipid methylene fatty acid  (cytosol)
   Genes: SEVCU037_RS08980 or EQW00_RS06880 [WP_001831089.1]

Others
1. triphosphoribosyl-dephospho-CoA synthase
   ATP + Dephospho-CoA + H+ <-> Adenine + 2-(5-triphosphoribosyl)-3-dephospho-CoA  (cytosol)
   Genes: SEVCU037_RS02285 or upp [WP_001829916.1] or SEVCU037_RS06625
2. Peptide-methionine thioredoxin-disulfide S-oxidoreductase
   H2O + Peptide-L-methionine + Oxidized thioredoxin <-> Peptide-L-methionine (R)-S-oxide + Reduced thioredoxin  (cytosol)
   Genes: SEVCU037_RS09180